A KEGG organism pathway
Organism: Trueperella pyogenes TP8 (Prokaryotes > Bacteria > Actinomycetota > Trueperella)
The steps and any description are KEGG's general ones. This genome's genes are matched to them by orthology.

Reactions:
trans-Cinnamate => cis-3-(3-Carboxyethenyl)-3,5-cyclohexadiene-1,2-diol. trans-Cinnamate + Oxygen + NADH + H+ <=> cis-3-(3-Carboxyethenyl)-3,5-cyclohexadiene-1,2-diol + NAD+ (R06783, EC 1.14.12.19). Catalysed by 3-phenylpropionate/trans-cinnamate dioxygenase ferredoxin component: X956_05225.
Phenylpropanoate => cis-3-(Carboxy-ethyl)-3,5-cyclo-hexadiene-1,2-diol. Phenylpropanoate + Oxygen + NADH + H+ <=> cis-3-(Carboxy-ethyl)-3,5-cyclo-hexadiene-1,2-diol + NAD+ (R06782, EC 1.14.12.19). Catalysed by 3-phenylpropionate/trans-cinnamate dioxygenase ferredoxin component: X956_05225.
Phenylpyruvate <=> L-Phenylalanine. L-Phenylalanine + 2-Oxoglutarate <=> Phenylpyruvate + L-Glutamate (R00694, EC 2.6.1.1, 2.6.1.9). Catalysed by aspartate aminotransferase: X956_02855; histidinol-phosphate aminotransferase: X956_00920, X956_04995.

Name of this pathway: Phenylalanine metabolism - Trueperella pyogenes TP8
KEGG pathway tpyo00360
Class: Metabolism > Amino acid metabolism
